One subsystem of Staphylococcus_aureus_subsp._aureus_Mu3_SEED_model (yw595/SEED), a genome-scale metabolic model of Staphylococcus aureus subsp. aureus Mu3: 14 reactions and 15 genes.

1. (S)-Malate hydro-lyase, EC 4.2.1.2
   L-Malate <-> H2O + Fumarate  (cytosol)
   Genes: peg.1706

2. Succinate:CoA ligase (ADP-forming), EC 6.2.1.5
   ATP + CoA + Succinate <-> ADP + Phosphate + Succinyl-CoA  (cytosol)
   Genes: peg.1141 and peg.1142 and peg.1141

3. 2-oxoglutarate synthase (rev), EC 1.2.7.3
   CO2 + H+ + Succinyl-CoA + Reducedferredoxin <-> CoA + 2-Oxoglutarate + Oxidizedferredoxin  (cytosol)
   Genes: peg.1185

4. 2-Oxoglutarate:Thiamin diphosphate 2-oxidoreductase(decarboxylating, EC 1.2.4.2
   2-Oxoglutarate + TPP + H+ -> CO2 + 3-Carboxy-1-hydroxypropyl-ThPP  (cytosol)
   Genes: peg.1301

5. 3-Carboxy-1-hydroxypropyl-ThPP:lipoamde, EC 1.2.4.2
   Lipoamide + 3-Carboxy-1-hydroxypropyl-ThPP <-> TPP + S-Succinyldihydrolipoamide  (cytosol)
   Genes: peg.1301

6. succinyl-CoA:enzyme N6-(dihydrolipoyl)lysine S-succinyltransferase, EC 2.3.1.61
   Succinyl-CoA + Dihydrolipoamide <-> CoA + S-Succinyldihydrolipoamide  (cytosol)
   Genes: peg.1300

7. Dihydrolipoamide:NAD+ oxidoreductase, EC 1.8.1.4
   NAD + Dihydrolipoamide <-> NADH + H+ + Lipoamide  (cytosol)
   Genes: peg.1000 and peg.1001 and peg.1000 and peg.1001 and peg.1002 and peg.1000 and peg.1001 and peg.1002 and peg.1003 and peg.1000

8. (S)-Malate:(acceptor) oxidoreductase, EC 1.1.99.16
   FAD + L-Malate <-> Oxaloacetate + FADH2  (cytosol)
   Genes: (peg.2392) or (peg.2169)

9. Citrate oxaloacetate-lyase ((pro-3S)-CH2COO- -> acetyl-CoA), EC 2.3.3.3
   H2O + Acetyl-CoA + Oxaloacetate -> CoA + H+ + Citrate  (cytosol)
   Genes: peg.1562

10. citrate hydro-lyase, EC 4.2.1.3
   Citrate <-> Isocitrate  (cytosol)
   Genes: peg.1242

11. Isocitrate:NADP+ oxidoreductase (decarboxylating), EC 1.1.1.42
   NADP + Isocitrate <-> NADPH + H+ + Oxalosuccinate  (cytosol)
   Genes: peg.1561

12. Oxalosuccinate:NADP+ oxidoreductase (decarboxylating), EC 1.1.1.42
   H+ + Oxalosuccinate -> CO2 + 2-Oxoglutarate  (cytosol)
   Genes: peg.1561

13. isocitrate hydro-lyase, EC 4.2.1.3
   Isocitrate <-> H2O + cis-Aconitate  (cytosol)
   Genes: peg.1242

14. citrate hydro-lyase, EC 4.2.1.3
   Citrate <-> H2O + cis-Aconitate  (cytosol)
   Genes: peg.1242

Genes: peg.1561, peg.1242, peg.1706, peg.1562, peg.1141, peg.1142, peg.1185, peg.1000, peg.1001, peg.1002, peg.1003, peg.2392, peg.2169, peg.1300, peg.1301

Subsystem: TCA Cycle